One subsystem of Burkholderia.gladioli_11_model (LanCong07/maize), a genome-scale metabolic model of Burkholderia gladioli: 10 reactions and 2 genes.
The model file names no subsystems; reactions are grouped by the subsystem or pathway that their identifiers have in BiGG, VMH, KEGG or MetaCyc, so a group may be only a fragment of its pathway.

1. CTP synthase (glutamine), EC 6.3.4.2
   ATP + L-Glutamine + H2O + UTP => ADP + CTP + L-Glutamate + 2 H+ + Phosphate  (cytosol)
   Genes: bin3_IDBA_re_assembly_contigs_fa_45
   Rhea 26426, 26427; KEGG R00573; MetaNetX MNXR96945

2. Guanylate kinase  GMPdATP, EC 2.7.4.8
   DATP + GMP <=> DADP + GDP  (cytosol)
   MetaNetX MNXR100145

3. Glutamine phosphoribosyldiphosphate amidotransferase, EC 2.4.2.14
   L-Glutamine + H2O + 5-Phospho-alpha-D-ribose 1-diphosphate => L-Glutamate + Diphosphate + 5-Phospho-beta-D-ribosylamine  (cytosol)
   Rhea 14905, 14906; KEGG R01072; MetaNetX MNXR100287

4. Phosphoribosylglycinamide synthase, EC 6.3.4.13
   ATP + Glycine + 5-Phospho-beta-D-ribosylamine <=> ADP + N1-(5-Phospho-D-ribosyl)glycinamide + H+ + Phosphate  (cytosol)
   KEGG R04144; MetaNetX MNXR103139

5. GAR transformylase-T, EC 2.1.2.-
   ATP + Formate + N1-(5-Phospho-D-ribosyl)glycinamide => ADP + N2-Formyl-N1-(5-phospho-D-ribosyl)glycinamide + H+ + Phosphate  (cytosol)
   Rhea 24829, 24830; KEGG R06974; MetaNetX MNXR100042

6. Phosphoribosylformylglycinamidine synthase, EC 6.3.5.3
   ATP + N2-Formyl-N1-(5-phospho-D-ribosyl)glycinamide + L-Glutamine + H2O => ADP + 2-(Formamido)-N1-(5-phospho-D-ribosyl)acetamidine + L-Glutamate + 2 H+ + Phosphate  (cytosol)
   Genes: bin3_IDBA_re_assembly_contigs_fa_19
   Rhea 17129, 17130; MetaNetX MNXR138721

7. IMP cyclohydrolase, EC 2.1.2.3, 3.5.4.10
   H2O + IMP <=> 5-Formamido-1-(5-phospho-D-ribosyl)imidazole-4-carboxamide  (cytosol)
   Rhea 18445, 18446; KEGG R01127; MetaNetX MNXR100783

8. Phosphoribosylaminoimidazolecarboxamide formyltransferase, EC 2.1.2.3
   10-Formyltetrahydrofolate + 5-Amino-1-(5-Phospho-D-ribosyl)imidazole-4-carboxamide <=> 5-Formamido-1-(5-phospho-D-ribosyl)imidazole-4-carboxamide + 5,6,7,8-Tetrahydrofolate  (cytosol)
   Rhea 22192, 22193; KEGG R04560; MetaNetX MNXR95639

9. Phosphoribosylaminoimidazolesuccinocarboxamide synthase, EC 6.3.2.6
   5-amino-1-(5-phospho-D-ribosyl)imidazole-4-carboxylate + L-Aspartate + ATP => (S)-2-[5-Amino-1-(5-phospho-D-ribosyl)imidazole-4-carboxamido]succinate + ADP + H+ + Phosphate  (cytosol)
   Rhea 22628, 22629; KEGG R04591; MetaNetX MNXR108987

10. Adenylosuccinate lyase, EC 4.3.2.2
   (S)-2-[5-Amino-1-(5-phospho-D-ribosyl)imidazole-4-carboxamido]succinate <=> 5-Amino-1-(5-Phospho-D-ribosyl)imidazole-4-carboxamide + Fumarate  (cytosol)
   Rhea 23920, 23921; KEGG R04559; MetaNetX MNXR108966

Subsystem: Purine and Pyrimidine Biosynthesis